Reactions with no subsystem in Helicobacter pylori GAM254Ai
Subsystem of AGORA2 Helicobacter pylori GAM254Ai, a genome-scale metabolic model of Helicobacter pylori GAM254Ai, version 2.01. It holds 1 reaction.

1. bio1
   0.0030965 10-Formyltetrahydrofolate + 0.0030965 2-Demethylmenaquinone 8 + 0.0030965 5-Methyltetrahydrofolate + 0.0030965 acyl carrier protein + 0.025011 Peptidoglycan polymer (n subunits) + 0.0030965 Adenosylcobalamin + 0.42793 L-alanine + 0.0030965 S-Adenosyl-L-methionine + 0.2467 L-arginine + 0.20083 L-asparagine + 0.20083 L-aspartate + 40.1102 ATP + 0.0030965 calcium(2+) + 0.0030965 Chloride + 0.010648 cardiolipin (tetraoctadecanoyl, n-C18:0) + 0.010648 cardiolipin (14-methyl-hexadecanoyl, anteiso-C17) + 0.010648 cardiolipin (15-methyl-hexadecanoyl, iso-C17) + 0.0030965 CoA + 0.0030965 Co2+ + 0.025011 core oligosaccharide lipid A + 0.084104 CTP + 0.0030965 Cu2+ + 0.076147 L-cysteine + 0.019451 dATP + 0.012594 dCTP + 0.012594 dGTP + DNA replication + 0.02504 dTDP-L-rhamnose + 0.019451 dTTP + 0.0030965 FAD + 0.0030965 Fe2+ + 0.0030965 Fe3+ + 0.21909 L-glutamine + 0.21909 L-glutamate + 0.50987 Glycine + 0.0030965 Reduced glutathione + 0.13541 GTP + 35.5403 H2O + 0.079264 L-histidine + 0.2418 L-isoleucine + 0.0030965 potassium + 0.02504 KDO(2)-lipid IV(A) with laurate + 0.37539 L-leucine + 0.28544 L-lysine + 0.1278 L-methionine + 0.0030965 magnesium + 0.0030965 Mn2+ + 0.0030965 Menaquinone 8 + 0.0030965 NAD+ + 0.0030965 NADP+ + 0.010648 phosphatidylethanolamine (dioctadecanoyl, n-C18:0) + 0.010648 Phosphatidylethanolamine (14-methyl-hexadecanoyl, anteiso-C17) + 0.010648 Phosphatidylethanolamine (15-methyl-hexadecanoyl, iso-C17) + 0.010648 Phosphatidylglycerol (dioctadecanoyl, n-C18:0) + 0.010648 Phosphatidylglycerol (14-methyl-hexadecanoyl, anteiso-C17) + 0.010648 Phosphatidylglycerol (15-methyl-hexadecanoyl, iso-C17) + 0.15452 L-phenylalanine + 0.0030965 Protoheme + 0.18435 L-proline + Protein biosynthesis + 0.0030965 Putrescine + 0.0030965 Pyridoxal 5-phosphate + 0.0030965 Ubiquinone-8 + 0.0030965 Riboflavin + RNA transcription + 0.17946 L-serine + 0.0030965 Siroheme + 0.0030965 sulfate + 0.0030965 Spermidine + 0.0030965 5,6,7,8-Tetrahydrofolate + 0.0030965 Thiamine diphosphate + 0.21107 L-threonine + 0.047202 L-tryptophan + 0.12068 L-tyrosine + 0.025011 Undecaprenyl diphosphate + 0.090832 UTP + 0.35223 L-valine + 0.0030965 Zinc => 0.025011 Peptidoglycan polymer (n-1 subunits) + 40 ADP + 0.0030965 apoprotein + Produced biomass + 0.0030965 Cobinamide + 0.0030965 5,6-Dimethylbenzimidazole + 40 H+ + 39.9969 phosphate + 0.48461 Diphosphate  (cytoplasm)